Thiamine metabolism in Escherichia coli O26:H11 (strain 11368 / EHEC)
Subsystem of Path2Models BMID000000141297, a genome-scale metabolic model of Escherichia coli O26:H11 (strain 11368 / EHEC). It holds 14 reactions and 16 genes.
The model assigns no subsystems; reactions are grouped by the KEGG pathway of their KEGG reaction, so a group may be only a fragment of its pathway. Arrows are two-way because the pipeline did not curate directions.

1. L-cysteine:[ThiI] sulfurtransferase (MNXR48815_i), EC 2.8.1.7
   L-cysteine zwitterion + [Enzyme]-cysteine ⇌ L-alanine zwitterion + [Enzyme]-S-sulfanylcysteine  (intracellular)
   Genes: ECO26_2408 or ECO26_3577

2. R07461 (MNXR17315_i)
   [Enzyme]-S-sulfanylcysteine + C15813 ⇌ C15814  (intracellular)
   Genes: ECO26_0455

3. ATP:4-methyl-5-(2-hydroxyethyl)-thiazole 2-phosphotransferase (MNXR2946_i), EC 2.7.1.50
   H(+) + ADP + 4-methyl-5-(2-phosphonatooxyethyl)thiazole(2-) ⇌ ATP + 5-(2-hydroxyethyl)-4-methylthiazole  (intracellular)
   Genes: ECO26_3013 or MetaCyc_GCY7_3100_MONOMER

4. ATP:4-amino-2-methyl-5-phosphomethylpyrimidine phosphotransferase (MNXR55840_i), EC 2.7.4.7
   2-Methyl-4-amino-5-hydroxymethylpyrimidine diphosphate + ADP ⇌ ATP + 4-amino-2-methyl-5-phosphonatomethylpyrimidine(2-)  (intracellular)
   Genes: ECO26_3012 or MetaCyc_GCY7_3099_MONOMER

5. ATP:4-amino-5-hydroxymethyl-2-methylpyrimidine 5-phosphotransferase (MNXR2985_i), EC 2.7.1.49
   H(+) + ADP + 4-amino-2-methyl-5-phosphonatomethylpyrimidine(2-) ⇌ ATP + 4-amino-5-hydroxymethyl-2-methylpyrimidine  (intracellular)
   Genes: ECO26_3012 or MetaCyc_GCY7_3099_MONOMER

6. R03472 (MNXR15334_i)
   4-amino-5-hydroxymethyl-2-methylpyrimidine ⇌ 5-amino-1-(5-phosphonato-D-ribosyl)imidazol-3-ium  (intracellular)
   Genes: ECO26_5103

7. 2-methyl-4-amino-5-hydroxymethylpyrimidine-diphosphate:4-methyl-5-(2-phosphoethyl)-thiazole 2-methyl-4-aminopyridine-5-methenyltransferase (MNXR55960_i), EC 2.5.1.3
   H(+) + 2-Methyl-4-amino-5-hydroxymethylpyrimidine diphosphate + 4-methyl-5-(2-phosphonatooxyethyl)thiazole(2-) ⇌ diphosphate(3-) + thiamine(1+) monophosphate(2-)  (intracellular)
   Genes: ECO26_5102 or MetaCyc_GCY7_5283_MONOMER

8. ATP:[ThiS] adenylyltransferase (MNXR17314_i), EC 2.7.7.73
   diphosphate(3-) + C15813 ⇌ C15810 + ATP  (intracellular)
   Genes: ECO26_5101

9. ATP:thiamin-phosphate phosphotransferase (MNXR55959_i), EC 2.7.4.16
   ATP + thiamine(1+) monophosphate(2-) ⇌ ADP + Thiamine diphosphate  (intracellular)
   Genes: ECO26_0449 or MetaCyc_GCY7_459_MONOMER

10. Thiamin diphosphate phosphohydrolase (MNXR55934_i), EC 3.6.1.15
   H2O + Thiamine diphosphate ⇌ H(+) + thiamine(1+) monophosphate(2-) + phosphate  (intracellular)
   Genes: ECO26_0449

11. ATP:thiamine phosphotransferase (MNXR59332_i), EC 2.7.1.89
   H(+) + thiamine(1+) monophosphate(2-) + ADP ⇌ ATP + Thiamine  (intracellular)
   Genes: ECO26_1439

12. thiamin monophosphate phosphohydrolase (MNXR59333_i), EC 3.1.3.-
   H2O + thiamine(1+) monophosphate(2-) ⇌ phosphate + Thiamine  (intracellular)
   Genes: ECO26_1439

13. 1-Deoxy-D-xylulose-5-phosphate pyruvate-lyase (carboxylating) (MNXR1819_i), EC 2.2.1.7
   H(+) + pyruvate + D-glyceraldehyde 3-phosphate ⇌ CO(2) + 1-deoxy-D-xylulose 5-phosphate(2-)  (intracellular)
   Genes: ECO26_0452 or MetaCyc_GCY7_462_MONOMER

14. 2-(2-carboxy-4-methylthiazol-5-yl)ethyl phosphate isomerase (MNXR19154_i), EC 5.3.99.10
   2-(2-carboxy-4-methylthiazol-5-yl)ethyl phosphate ⇌ (R,Z)- 2-(2-carboxy-4-methylthiazol-5(2H)-ylidene)ethyl phosphate  (intracellular)

Genes: ECO26_0449, MetaCyc_GCY7_459_MONOMER, ECO26_1439, ECO26_0455, ECO26_2408, ECO26_3577, ECO26_5101, ECO26_5103, ECO26_3013, MetaCyc_GCY7_3100_MONOMER, ECO26_3012, MetaCyc_GCY7_3099_MONOMER, ECO26_5102, MetaCyc_GCY7_5283_MONOMER, ECO26_0452, MetaCyc_GCY7_462_MONOMER